# Cardiolipin Biosynthesis CL(16:0/20:2(11Z,14Z)/14:0/16:1(9Z)) (SMP0206992)

Organism: Homo sapiens
Category: Metabolic

## Summary
Cardiolipin (CL) is an important component of the inner mitochondrial membrane where it constitutes about 20% of the total lipid composition. It is essential for the optimal function of numerous enzymes that are involved in mitochondrial energy metabolism (Wikipedia). Cardiolipin biosynthesis occurs mainly in the mitochondria, but there also exists an alternative synthesis route for CDP-diacylglycerol that takes place in the endoplasmic reticulum. This second route may supplement this pathway. All membrane-localized enzymes are coloured dark green in the image. First, dihydroxyacetone phosphate (or glycerone phosphate) from glycolysis is used by the cytosolic enzyme glycerol-3-phosphate dehydrogenase [NAD(+)] to synthesize sn-glycerol 3-phosphate. Second, the mitochondrial outer membrane enzyme glycerol-3-phosphate acyltransferase esterifies an acyl-group to the sn-1 position of sn-glycerol 3-phosphate to form 1-acyl-sn-glycerol 3-phosphate (lysophosphatidic acid or LPA). Third, the enzyme 1-acyl-sn-glycerol-3-phosphate acyltransferase converts LPA into phosphatidic acid (PA or 1,2-diacyl-sn-glycerol 3-phosphate) by esterifying an acyl-group to the sn-2 position of the glycerol backbone. PA is then transferred to the inner mitochondrial membrane to continue cardiolipin synthesis. Fourth, magnesium-dependent phosphatidate cytidylyltransferase catalyzes the conversion of PA into CDP-diacylglycerol. Fifth, CDP-diacylglycerol--glycerol-3-phosphate 3-phosphatidyltransferase synthesizes phosphatidylglycerophosphate (PGP). Sixth, phosphatidylglycerophosphatase and protein-tyrosine phosphatase dephosphorylates PGP to form phosphatidylglycerol (PG). Last, cardiolipin synthase catalyzes the synthesis of cardiolipin by transferring a phosphatidyl group from a second CDP-diacylglycerol to PG. It requires a divalent metal cation cofactor.

## Reactions among these elements
1. Dihydroxyacetone phosphate + NADH => Glycerol 3-phosphate + NAD; catalyst: Glycerol-3-phosphate dehydrogenase [NAD(+)], cytoplasmic (GPD1)
2. LysoPA(16:0/0:0) + Eicosadienoyl-CoA => Coenzyme A + PA(16:0/20:2(11Z,14Z)); catalyst: 1-Acyl-sn-glycerol-3-phosphate acyltransferase epsilon

## Proteins
Glycerol-3-phosphate dehydrogenase [NAD(+)], cytoplasmic (GPD1, P21695); 1-Acyl-sn-glycerol-3-phosphate acyltransferase epsilon (AGPAT5, Q9NUQ2); Phosphatidate cytidylyltransferase 2 (CDS2, O95674); CDP-diacylglycerol--glycerol-3-phosphate 3-phosphatidyltransferase, mitochondrial (PGS1, Q32NB8); Phosphatidylglycerophosphatase and protein-tyrosine phosphatase 1 (PTPMT1, Q8WUK0); Cardiolipin synthase (CRLS1, Q9UJA2); Glycerol-3-phosphate acyltransferase

## Genes in the diagram
GPAM

## Metabolites
CDP-DG(14:0/16:1(9Z)); Coenzyme A; Cytidine monophosphate; Cytidine triphosphate; Dihydroxyacetone phosphate; Eicosadienoyl-CoA; Glycerol 3-phosphate; Hydrogen Ion; LysoPA(16:0/0:0); NAD; NADH; PA(16:0/20:2(11Z,14Z)); PG(16:0/16:0); Phosphate; Pyrophosphate; Water

## References
PMID 16678169, PMID 21173190, PMID 22409430, PMID 16460752, PMID 24549054, PMID 7772607, PMID 14702039, PMID 17974005